One subsystem of . (ModelSEED/MicrobiomeNotebooks), a genome-scale metabolic model of Bacteroides xylanisolvens: 3 reactions and 3 genes.
The model file names no subsystems; reactions are grouped by the subsystem or pathway that their identifiers have in BiGG, VMH, KEGG or MetaCyc, so a group may be only a fragment of its pathway.

1. 1,4-dihydroxy-2-naphthoate octaprenyltransferase, EC 2.5.1.74
   1-4-Dihydroxy-2-naphthoate + Farnesylfarnesylgeraniol -> CO2 + PPi + 2-Demethylmenaquinol 8  (cytosol)
   Genes: MCKEEP_23555

2. S-adenosylmethione:2-demthylmenaquinole methyltransferase (menaquinone 8), EC 2.1.1.163
   S-Adenosyl-L-methionine + 2-Demethylmenaquinol 8 <-> S-Adenosyl-homocysteine + H+ + Menaquinol 8  (cytosol)
   Genes: MCKEEP_10375

3. GTP 7,8-8,9-dihydrolase, EC 3.5.4.16
   H2O + GTP -> Formate + H+ + 7,8-Dihydroneopterin 3'-triphosphate  (cytosol)
   Genes: MCKEEP_08965

Subsystem: superpathway of chorismate metabolism